Model Exported from COBRA Toolbox (Sami990/Methanogens), a genome-scale metabolic model of an organism or community that the file does not name: subsystems with one or two reactions (part 2 of 3)

Glycolysis / Gluconeogenesis; rn00051 Fructose and mannose metabolism; rn00562 Inositol phosphate metabolism; rn00710 Carbon fixation by Calvin cycle; rn01100 Metabolic pathways; rn01110 Biosynthesis of secondary metabolites; rn01120 Microbial metabolism in diverse environments; rn01200 Carbon metabolism; rn01230 Biosynthesis of amino acids
- D-Glyceraldehyde 3-phosphate; (2R)-2-Hydroxy-3-(phosphonooxy)-propanal; Glyceraldehyde 3-phosphate <=> Glycerone phosphate; Dihydroxyacetone phosphate; 3-Hydroxy-2-oxopropyl phosphate in the cytoplasm. D-glyceraldehyde-3-phosphate aldose-ketose-isomerase (EC 5.3.1.1), no gene assigned.

Glycerophospholipid metabolism
- H2O; Water + sn-Glycero-3-phosphocholine; Glycerophosphocholine <=> sn-Glycerol 3-phosphate; Glycerophosphoric acid; D-Glycerol 1-phosphate + Choline; Bilineurine in the cytoplasm. sn-glycero-3-phosphocholine glycerophosphohydrolase (EC 3.1.4.2, 3.1.4.46), no gene assigned.
- H2O; Water + sn-Glycero-3-phosphoethanolamine; Glycerophosphoethanolamine <=> sn-Glycerol 3-phosphate; Glycerophosphoric acid; D-Glycerol 1-phosphate + Ethanolamine; Aminoethanol; 2-Hydroxyethylamine in the cytoplasm. sn-glycero-3-phosphoethanolamine glycerophosphohydrolase (EC 3.1.4.2, 3.1.4.46), no gene assigned.

Pentose phosphate pathway; rn00230 Purine metabolism; rn01100 Metabolic pathways; rn01110 Biosynthesis of secondary metabolites; rn01120 Microbial metabolism in diverse environments; rn01200 Carbon metabolism; rn01230 Biosynthesis of amino acids
- ATP; Adenosine 5'-triphosphate + D-Ribose 5-phosphate; Ribose 5-phosphate <=> AMP; Adenosine 5'-monophosphate; Adenylic acid; Adenylate; 5'-AMP; 5'-Adenylic acid; 5'-Adenosine monophosphate; Adenosine 5'-phosphate + 5-Phospho-alpha-D-ribose 1-diphosphate; 5-Phosphoribosyl diphosphate; 5-Phosphoribosyl 1-pyrophosphate; PRPP in the cytoplasm. ATP:D-ribose-5-phosphate diphosphotransferase (EC 2.7.6.1), no gene assigned.

Pentose phosphate pathway; rn00710 Carbon fixation by Calvin cycle; rn01100 Metabolic pathways; rn01110 Biosynthesis of secondary metabolites; rn01120 Microbial metabolism in diverse environments; rn01200 Carbon metabolism; rn01230 Biosynthesis of amino acids
- D-Ribose 5-phosphate; Ribose 5-phosphate <=> D-Ribulose 5-phosphate in the cytoplasm. D-ribose-5-phosphate aldose-ketose-isomerase (EC 5.3.1.6), no gene assigned.

Pentose phosphate pathway; rn00230 Purine metabolism; rn01100 Metabolic pathways
- alpha-D-Ribose 1-phosphate; Ribose 1-phosphate; D-Ribose 1-phosphate <=> D-Ribose 5-phosphate; Ribose 5-phosphate in the cytoplasm. D-ribose 1,5-phosphomutase (EC 5.4.2.2, 5.4.2.7), no gene assigned.

Glycolysis / Gluconeogenesis; rn00030 Pentose phosphate pathway; rn00051 Fructose and mannose metabolism; rn00680 Methane metabolism; rn00710 Carbon fixation by Calvin cycle; rn01100 Metabolic pathways; rn01110 Biosynthesis of secondary metabolites; rn01120 Microbial metabolism in diverse environments; rn01200 Carbon metabolism; rn01230 Biosynthesis of amino acids
- D-Fructose 1,6-bisphosphate <=> Glycerone phosphate; Dihydroxyacetone phosphate; 3-Hydroxy-2-oxopropyl phosphate + D-Glyceraldehyde 3-phosphate; (2R)-2-Hydroxy-3-(phosphonooxy)-propanal; Glyceraldehyde 3-phosphate in the cytoplasm. D-fructose-1,6-bisphosphate D-glyceraldehyde-3-phosphate-lyase (glycerone-phosphate-forming) (EC 4.1.2.13), no gene assigned.

Purine metabolism; rn00250 Alanine, aspartate and glutamate metabolism; rn01100 Metabolic pathways; rn01110 Biosynthesis of secondary metabolites
- Diphosphate; Diphosphoric acid; Pyrophosphate; Pyrophosphoric acid; PPi + L-Glutamate; L-Glutamic acid; L-Glutaminic acid; Glutamate + 5-Phosphoribosylamine; 5-Phospho-beta-D-ribosylamine; 5-Phospho-D-ribosylamine; 5-Phosphoribosyl-1-amine <=> H2O; Water + L-Glutamine; L-2-Aminoglutaramic acid + 5-Phospho-alpha-D-ribose 1-diphosphate; 5-Phosphoribosyl diphosphate; 5-Phosphoribosyl 1-pyrophosphate; PRPP in the cytoplasm. 5-phosphoribosylamine:diphosphate phospho-alpha-D-ribosyltransferase (glutamate-amidating) (EC 2.4.2.14), no gene assigned.

Biotin metabolism; rn01100 Metabolic pathways
- ATP; Adenosine 5'-triphosphate + Biotin; D-Biotin; Vitamin H; Coenzyme R <=> Diphosphate; Diphosphoric acid; Pyrophosphate; Pyrophosphoric acid; PPi + Biotinyl-5'-AMP in the cytoplasm. biotin:CoA ligase (AMP-forming);; biotin:apo-[carboxylase] ligase (AMP-forming);; ATP:biotin adenylyltransferase (EC 6.2.1.11, 6.3.4.9, 6.3.4.10, 6.3.4.11, 6.3.4.15), no gene assigned.

Citrate cycle (TCA cycle); rn00620 Pyruvate metabolism; rn00720 Other carbon fixation pathways; rn01100 Metabolic pathways; rn01110 Biosynthesis of secondary metabolites; rn01120 Microbial metabolism in diverse environments; rn01200 Carbon metabolism
- (S)-Malate; L-Malate; L-Apple acid; L-Malic acid; L-2-Hydroxybutanedioic acid; Malate; Malic acid <=> H2O; Water + Fumarate; Fumaric acid; trans-Butenedioic acid in the cytoplasm. (S)-malate hydro-lyase (fumarate-forming) (EC 4.2.1.2), no gene assigned.

Purine metabolism; rn00250 Alanine, aspartate and glutamate metabolism; rn01100 Metabolic pathways; rn01232 Nucleotide metabolism; rn01240 Biosynthesis of cofactors
- GTP; Guanosine 5'-triphosphate + L-Aspartate; L-Aspartic acid; 2-Aminosuccinic acid; L-Asp + IMP; Inosinic acid; Inosine monophosphate; Inosine 5'-monophosphate; Inosine 5'-phosphate; 5'-Inosinate; 5'-Inosinic acid; 5'-Inosine monophosphate; 5'-IMP <=> Orthophosphate; Phosphate; Phosphoric acid; Orthophosphoric acid + GDP; Guanosine 5'-diphosphate; Guanosine diphosphate + N6-(1,2-Dicarboxyethyl)-AMP; N6-(1,2-Dicarboxyethyl)AMP; Adenylosuccinate; Adenylosuccinic acid in the cytoplasm. IMP:L-aspartate ligase (GDP-forming) (EC 6.3.4.4), no gene assigned.
- N6-(1,2-Dicarboxyethyl)-AMP; N6-(1,2-Dicarboxyethyl)AMP; Adenylosuccinate; Adenylosuccinic acid <=> AMP; Adenosine 5'-monophosphate; Adenylic acid; Adenylate; 5'-AMP; 5'-Adenylic acid; 5'-Adenosine monophosphate; Adenosine 5'-phosphate + Fumarate; Fumaric acid; trans-Butenedioic acid in the cytoplasm. N6-(1,2-dicarboxyethyl)AMP AMP-lyase (fumarate-forming) (EC 4.3.2.2), no gene assigned.

Arginine biosynthesis; rn00250 Alanine, aspartate and glutamate metabolism; rn01100 Metabolic pathways; rn01110 Biosynthesis of secondary metabolites; rn01230 Biosynthesis of amino acids
- ATP; Adenosine 5'-triphosphate + L-Aspartate; L-Aspartic acid; 2-Aminosuccinic acid; L-Asp + L-Citrulline; 2-Amino-5-ureidovaleric acid; Citrulline <=> Diphosphate; Diphosphoric acid; Pyrophosphate; Pyrophosphoric acid; PPi + AMP; Adenosine 5'-monophosphate; Adenylic acid; Adenylate; 5'-AMP; 5'-Adenylic acid; 5'-Adenosine monophosphate; Adenosine 5'-phosphate + N-(L-Arginino)succinate; 2-(Nomega-L-Arginino)succinate; L-Argininosuccinate; L-Argininosuccinic acid; L-Arginosuccinic acid in the cytoplasm. L-citrulline:L-aspartate ligase (AMP-forming) (EC 6.3.4.5), no gene assigned.
- N-(L-Arginino)succinate; 2-(Nomega-L-Arginino)succinate; L-Argininosuccinate; L-Argininosuccinic acid; L-Arginosuccinic acid <=> L-Arginine; (S)-2-Amino-5-guanidinovaleric acid; L-Arg + Fumarate; Fumaric acid; trans-Butenedioic acid in the cytoplasm. 2-(Nomega-L-arginino)succinate arginine-lyase (fumarate-forming) (EC 4.3.2.1), no gene assigned.

Valine, leucine and isoleucine degradation; rn00290 Valine, leucine and isoleucine biosynthesis; rn00966 Glucosinolate biosynthesis; rn01100 Metabolic pathways; rn01110 Biosynthesis of secondary metabolites; rn01210 2-Oxocarboxylic acid metabolism; rn01230 Biosynthesis of amino acids
- 2-Oxoglutarate; Oxoglutaric acid; 2-Ketoglutaric acid; alpha-Ketoglutaric acid + L-Leucine; 2-Amino-4-methylvaleric acid; (2S)-alpha-2-Amino-4-methylvaleric acid; (2S)-alpha-Leucine <=> L-Glutamate; L-Glutamic acid; L-Glutaminic acid; Glutamate + 4-Methyl-2-oxopentanoate; 2-Oxoisocaproate; alpha-Ketoisocaproate in the cytoplasm. L-leucine:2-oxoglutarate aminotransferase (EC 2.6.1.6, 2.6.1.42, 2.6.1.67), no gene assigned.
- 2-Oxoglutarate; Oxoglutaric acid; 2-Ketoglutaric acid; alpha-Ketoglutaric acid + L-Isoleucine; 2-Amino-3-methylvaleric acid <=> L-Glutamate; L-Glutamic acid; L-Glutaminic acid; Glutamate + (S)-3-Methyl-2-oxopentanoic acid; (S)-3-Methyl-2-oxopentanoate; (3S)-3-Methyl-2-oxopentanoic acid; (3S)-3-Methyl-2-oxopentanoate in the cytoplasm. L-isoleucine:2-oxoglutarate aminotransferase (EC 2.6.1.42), no gene assigned.

Biosynthesis of amino acids
- H2O; Water + 2 NAD+; NAD; Nicotinamide adenine dinucleotide; DPN; Diphosphopyridine nucleotide; Nadide; beta-NAD+ + L-Histidinol <=> 2 NADH; DPNH; Reduced nicotinamide adenine dinucleotide + 2 H+; Hydron + L-Histidine; (S)-alpha-Amino-1H-imidazole-4-propionic acid in the cytoplasm. L-histidinol:NAD+ oxidoreductase (EC 1.1.1.23), no gene assigned.

Histidine metabolism; rn01100 Metabolic pathways; rn01110 Biosynthesis of secondary metabolites
- NAD+; NAD; Nicotinamide adenine dinucleotide; DPN; Diphosphopyridine nucleotide; Nadide; beta-NAD+ + L-Histidinol <=> NADH; DPNH; Reduced nicotinamide adenine dinucleotide + H+; Hydron + L-Histidinal in the cytoplasm. L-histidinol:NAD+ oxidoreductase (EC 1.1.1.23), no gene assigned.
- H2O; Water + NAD+; NAD; Nicotinamide adenine dinucleotide; DPN; Diphosphopyridine nucleotide; Nadide; beta-NAD+ + L-Histidinal <=> NADH; DPNH; Reduced nicotinamide adenine dinucleotide + H+; Hydron + L-Histidine; (S)-alpha-Amino-1H-imidazole-4-propionic acid in the cytoplasm. L-histidinal:NAD+ oxidoreductase (EC 1.1.1.23), no gene assigned.

Fatty acid elongation; rn00071 Fatty acid degradation; rn01100 Metabolic pathways; rn01212 Fatty acid metabolism
- Acetyl-CoA; Acetyl coenzyme A + Butanoyl-CoA; Butyryl-CoA <=> CoA; Coenzyme A; CoA-SH + 3-Oxohexanoyl-CoA; 3-Ketohexanoyl-CoA in the cytoplasm. butanoyl-CoA:acetyl-CoA C-butanoyltransferase (EC 2.3.1.9, 2.3.1.16), no gene assigned.

Inositol phosphate metabolism; rn01100 Metabolic pathways
- H2O; Water + Inositol 1-phosphate; myo-Inositol 1-phosphate; 1D-myo-Inositol 1-phosphate; D-myo-Inositol 1-phosphate; 1D-myo-Inositol 1-monophosphate <=> Orthophosphate; Phosphate; Phosphoric acid; Orthophosphoric acid + myo-Inositol; D-myo-Inositol; 1D-myo-Inositol; L-myo-Inositol; 1L-myo-Inositol; meso-Inositol; Inositol; Dambose; Cyclohexitol; Meat sugar; Bios I in the cytoplasm. 1D-myo-inositol 1-phosphate phosphohydrolase (EC 3.1.3.25), no gene assigned.
- H2O; Water + myo-Inositol 4-phosphate; D-myo-Inositol 4-phosphate; 1D-myo-Inositol 4-phosphate; 1D-myo-Inositol 4-monophosphate; Inositol 4-phosphate <=> Orthophosphate; Phosphate; Phosphoric acid; Orthophosphoric acid + myo-Inositol; D-myo-Inositol; 1D-myo-Inositol; L-myo-Inositol; 1L-myo-Inositol; meso-Inositol; Inositol; Dambose; Cyclohexitol; Meat sugar; Bios I in the cytoplasm. 1D-myo-inositol 4-phosphate phosphohydrolase (EC 3.1.3.25), no gene assigned.

Streptomycin biosynthesis; rn00562 Inositol phosphate metabolism; rn01100 Metabolic pathways; rn01110 Biosynthesis of secondary metabolites
- D-Glucose 6-phosphate; Glucose 6-phosphate; Robison ester <=> 1D-myo-Inositol 3-phosphate; D-myo-Inositol 3-phosphate; myo-Inositol 3-phosphate; Inositol 3-phosphate; 1D-myo-Inositol 3-monophosphate; D-myo-Inositol 3-monophosphate; myo-Inositol 3-monophosphate; Inositol 3-monophosphate; 1L-myo-Inositol 1-phosphate; L-myo-Inositol 1-phosphate in the cytoplasm. 1D-myo-inositol-3-phosphate lyase (isomerizing) (EC 5.5.1.4), no gene assigned.
- H2O; Water + 1D-myo-Inositol 3-phosphate; D-myo-Inositol 3-phosphate; myo-Inositol 3-phosphate; Inositol 3-phosphate; 1D-myo-Inositol 3-monophosphate; D-myo-Inositol 3-monophosphate; myo-Inositol 3-monophosphate; Inositol 3-monophosphate; 1L-myo-Inositol 1-phosphate; L-myo-Inositol 1-phosphate <=> Orthophosphate; Phosphate; Phosphoric acid; Orthophosphoric acid + myo-Inositol; D-myo-Inositol; 1D-myo-Inositol; L-myo-Inositol; 1L-myo-Inositol; meso-Inositol; Inositol; Dambose; Cyclohexitol; Meat sugar; Bios I in the cytoplasm. 1D-myo-inositol 3-phosphate phosphohydrolase (EC 3.1.3.25), no gene assigned.

Valine, leucine and isoleucine biosynthesis; rn00620 Pyruvate metabolism; rn01100 Metabolic pathways; rn01110 Biosynthesis of secondary metabolites; rn01210 2-Oxocarboxylic acid metabolism; rn01230 Biosynthesis of amino acids
- CoA; Coenzyme A; CoA-SH + alpha-Isopropylmalate; (2S)-2-Isopropylmalate; (2S)-2-Hydroxy-2-isopropylsuccinic acid; 2-Isopropylmalic acid; 3-Carboxy-3-hydroxy-4-methylpentanoate; 3-Carboxy-3-hydroxyisocaproate; (2S)-2-Isopropylmalic acid <=> H2O; Water + Acetyl-CoA; Acetyl coenzyme A + 3-Methyl-2-oxobutanoic acid; 3-Methyl-2-oxobutyric acid; 3-Methyl-2-oxobutanoate; 2-Oxo-3-methylbutanoate; 2-Oxoisovalerate; 2-Oxoisopentanoate; alpha-Ketovaline; 2-Ketovaline; 2-Keto-3-methylbutyric acid; alpha-Ketoisovalerate in the cytoplasm. acetyl-CoA:3-methyl-2-oxobutanoate C-acetyltransferase (thioester-hydrolysing, carboxymethyl-forming);; 3-carboxy-3-hydroxy-4-methylpentanoate 3-methyl-2-oxobutanoate-lyase (CoA-acetylating) (EC 2.3.3.13), no gene assigned.

Valine, leucine and isoleucine degradation; rn00290 Valine, leucine and isoleucine biosynthesis; rn00770 Pantothenate and CoA biosynthesis; rn00966 Glucosinolate biosynthesis; rn01100 Metabolic pathways; rn01110 Biosynthesis of secondary metabolites; rn01210 2-Oxocarboxylic acid metabolism; rn01230 Biosynthesis of amino acids; rn01240 Biosynthesis of cofactors
- 2-Oxoglutarate; Oxoglutaric acid; 2-Ketoglutaric acid; alpha-Ketoglutaric acid + L-Valine; 2-Amino-3-methylbutyric acid <=> L-Glutamate; L-Glutamic acid; L-Glutaminic acid; Glutamate + 3-Methyl-2-oxobutanoic acid; 3-Methyl-2-oxobutyric acid; 3-Methyl-2-oxobutanoate; 2-Oxo-3-methylbutanoate; 2-Oxoisovalerate; 2-Oxoisopentanoate; alpha-Ketovaline; 2-Ketovaline; 2-Keto-3-methylbutyric acid; alpha-Ketoisovalerate in the cytoplasm. L-valine:2-oxoglutarate aminotransferase (EC 2.6.1.6, 2.6.1.42), no gene assigned.

One carbon pool by folate; rn00720 Other carbon fixation pathways; rn01100 Metabolic pathways; rn01120 Microbial metabolism in diverse environments; rn01200 Carbon metabolism; rn01240 Biosynthesis of cofactors
- NADP+; NADP; Nicotinamide adenine dinucleotide phosphate; beta-Nicotinamide adenine dinucleotide phosphate; TPN; Triphosphopyridine nucleotide; beta-NADP+ + 5,10-Methylenetetrahydrofolate; (6R)-5,10-Methylenetetrahydrofolate; 5,10-Methylene-THF <=> NADPH; TPNH; Reduced nicotinamide adenine dinucleotide phosphate + 5,10-Methenyltetrahydrofolate in the cytoplasm. 5,10-methylenetetrahydrofolate:NADP+ oxidoreductase (EC 1.5.1.5), no gene assigned.
- H2O; Water + 5,10-Methenyltetrahydrofolate <=> H+; Hydron + 10-Formyltetrahydrofolate; 10-Formyl-THF in the cytoplasm. 5,10-methenyltetrahydrofolate 5-hydrolase (decyclizing) (EC 3.5.4.9), no gene assigned.

Fatty acid elongation; rn01040 Biosynthesis of unsaturated fatty acids; rn01100 Metabolic pathways; rn01212 Fatty acid metabolism
- H2O; Water + Palmitoyl-CoA; Hexadecanoyl-CoA <=> CoA; Coenzyme A; CoA-SH + Hexadecanoic acid; Hexadecanoate; Hexadecylic acid; Palmitic acid; Palmitate; Cetylic acid in the cytoplasm. palmitoyl-CoA hydrolase (EC 3.1.2.2, 3.1.2.22, 3.1.2.-), no gene assigned.

Glyoxylate and dicarboxylate metabolism; rn01100 Metabolic pathways; rn01110 Biosynthesis of secondary metabolites; rn01200 Carbon metabolism
- Oxygen; O2 + D-Ribulose 1,5-bisphosphate <=> 3-Phospho-D-glycerate; D-Glycerate 3-phosphate; 3-Phospho-(R)-glycerate; 3-Phosphoglycerate + 2-Phosphoglycolate; Phosphoglycolic acid in the cytoplasm. D-ribulose 1,5-bisphosphate oxygenase (EC 4.1.1.39), no gene assigned.
- H2O; Water + 2-Phosphoglycolate; Phosphoglycolic acid <=> Orthophosphate; Phosphate; Phosphoric acid; Orthophosphoric acid + Glycolate; Glycolic acid; Hydroxyacetic acid in the cytoplasm. 2-phosphoglycolate phosphohydrolase (EC 3.1.3.18), no gene assigned.

Pyrimidine metabolism; rn00250 Alanine, aspartate and glutamate metabolism; rn01100 Metabolic pathways; rn01240 Biosynthesis of cofactors
- L-Aspartate; L-Aspartic acid; 2-Aminosuccinic acid; L-Asp + Carbamoyl phosphate <=> Orthophosphate; Phosphate; Phosphoric acid; Orthophosphoric acid + N-Carbamoyl-L-aspartate in the cytoplasm. carbamoyl-phosphate:L-aspartate carbamoyltransferase (EC 2.1.3.2), no gene assigned.

Arginine biosynthesis; rn01100 Metabolic pathways; rn01110 Biosynthesis of secondary metabolites; rn01230 Biosynthesis of amino acids
- L-Ornithine; (S)-2,5-Diaminovaleric acid; (S)-2,5-Diaminopentanoic acid; (S)-2,5-Diaminopentanoate + Carbamoyl phosphate <=> Orthophosphate; Phosphate; Phosphoric acid; Orthophosphoric acid + L-Citrulline; 2-Amino-5-ureidovaleric acid; Citrulline in the cytoplasm. carbamoyl-phosphate:L-ornithine carbamoyltransferase (EC 2.1.3.3), no gene assigned.

Aminobenzoate degradation; rn01120 Microbial metabolism in diverse environments
- H2O; Water + Benzoyl phosphate <=> Orthophosphate; Phosphate; Phosphoric acid; Orthophosphoric acid + Benzoate; Benzoic acid; Benzenecarboxylic acid; Phenylformic acid; Dracylic acid in the cytoplasm. benzoyl phosphate phosphohydrolase (EC 3.6.1.7), no gene assigned.
- H2O; Water + 4-Nitrophenyl phosphate <=> Orthophosphate; Phosphate; Phosphoric acid; Orthophosphoric acid + 4-Nitrophenol; p-Nitrophenol; PNP; Niphen; 4-Hydroxynitrobenzene in the cytoplasm. 4-nitrophenyl phosphate phosphohydrolase (EC 3.1.3.1, 3.1.3.2, 3.1.3.41), no gene assigned.

Glycine, serine and threonine metabolism; rn01100 Metabolic pathways; rn01110 Biosynthesis of secondary metabolites; rn01120 Microbial metabolism in diverse environments; rn01230 Biosynthesis of amino acids
- H2O; Water + O-Phospho-L-homoserine <=> Orthophosphate; Phosphate; Phosphoric acid; Orthophosphoric acid + L-Threonine; 2-Amino-3-hydroxybutyric acid in the cytoplasm. O-phospho-L-homoserine phosphate-lyase (adding water;L-threonine-forming) (EC 4.2.3.1), no gene assigned.

Glycine, serine and threonine metabolism; rn00270 Cysteine and methionine metabolism; rn00680 Methane metabolism; rn01100 Metabolic pathways; rn01110 Biosynthesis of secondary metabolites; rn01120 Microbial metabolism in diverse environments; rn01200 Carbon metabolism; rn01230 Biosynthesis of amino acids
- NAD+; NAD; Nicotinamide adenine dinucleotide; DPN; Diphosphopyridine nucleotide; Nadide; beta-NAD+ + 3-Phospho-D-glycerate; D-Glycerate 3-phosphate; 3-Phospho-(R)-glycerate; 3-Phosphoglycerate <=> NADH; DPNH; Reduced nicotinamide adenine dinucleotide + H+; Hydron + 3-Phosphonooxypyruvate; 3-Phosphonooxypyruvic acid; 3-Phosphohydroxypyruvate; 3-Phosphohydroxypyruvic acid; 3-Phosphooxypyruvate in the cytoplasm. 3-phospho-D-glycerate:NAD+ 2-oxidoreductase (EC 1.1.1.95), no gene assigned.

Glycolysis / Gluconeogenesis; rn00260 Glycine, serine and threonine metabolism; rn00680 Methane metabolism; rn01100 Metabolic pathways; rn01110 Biosynthesis of secondary metabolites; rn01120 Microbial metabolism in diverse environments; rn01200 Carbon metabolism; rn01230 Biosynthesis of amino acids
- 2-Phospho-D-glycerate; D-Glycerate 2-phosphate; 2-Phospho-(R)-glycerate <=> 3-Phospho-D-glycerate; D-Glycerate 3-phosphate; 3-Phospho-(R)-glycerate; 3-Phosphoglycerate in the cytoplasm. D-phosphoglycerate 2,3-phosphomutase (EC 5.4.2.11, 5.4.2.12), no gene assigned.

D-Amino acid metabolism; rn01100 Metabolic pathways
- H2O; Water + D-Glutamine; D-2-Aminoglutaramic acid <=> Ammonia; NH3 + D-Glutamate; D-Glutamic acid; D-Glutaminic acid; D-2-Aminoglutaric acid in the cytoplasm. D-glutamine amidohydrolase (EC 3.5.1.2, 3.5.1.35, 3.5.1.38), no gene assigned.

Phenylalanine, tyrosine and tryptophan biosynthesis; rn00401 Novobiocin biosynthesis; rn01100 Metabolic pathways; rn01110 Biosynthesis of secondary metabolites; rn01230 Biosynthesis of amino acids
- NAD+; NAD; Nicotinamide adenine dinucleotide; DPN; Diphosphopyridine nucleotide; Nadide; beta-NAD+ + Prephenate; Prephenic acid <=> NADH; DPNH; Reduced nicotinamide adenine dinucleotide + CO2; Carbon dioxide + H+; Hydron + 3-(4-Hydroxyphenyl)pyruvate; 4-Hydroxyphenylpyruvate; p-Hydroxyphenylpyruvic acid in the cytoplasm. prephenate:NAD+ oxidoreductase(decarboxylating) (EC 1.3.1.12), no gene assigned.

Glycine, serine and threonine metabolism; rn00270 Cysteine and methionine metabolism; rn00300 Lysine biosynthesis; rn01100 Metabolic pathways; rn01110 Biosynthesis of secondary metabolites; rn01120 Microbial metabolism in diverse environments; rn01230 Biosynthesis of amino acids
- NAD+; NAD; Nicotinamide adenine dinucleotide; DPN; Diphosphopyridine nucleotide; Nadide; beta-NAD+ + L-Homoserine; 2-Amino-4-hydroxybutyric acid <=> NADH; DPNH; Reduced nicotinamide adenine dinucleotide + H+; Hydron + L-Aspartate 4-semialdehyde; Aspartate beta-semialdehyde; L-Aspartic 4-semialdehyde in the cytoplasm. L-homoserine:NAD+ oxidoreductase (EC 1.1.1.3), no gene assigned.
- NADP+; NADP; Nicotinamide adenine dinucleotide phosphate; beta-Nicotinamide adenine dinucleotide phosphate; TPN; Triphosphopyridine nucleotide; beta-NADP+ + L-Homoserine; 2-Amino-4-hydroxybutyric acid <=> NADPH; TPNH; Reduced nicotinamide adenine dinucleotide phosphate + H+; Hydron + L-Aspartate 4-semialdehyde; Aspartate beta-semialdehyde; L-Aspartic 4-semialdehyde in the cytoplasm. L-homoserine:NADP+ oxidoreductase (EC 1.1.1.3), no gene assigned.

Fructose and mannose metabolism; rn00520 Amino sugar and nucleotide sugar metabolism; rn00541 O-Antigen nucleotide sugar biosynthesis; rn01100 Metabolic pathways; rn01110 Biosynthesis of secondary metabolites; rn01240 Biosynthesis of cofactors; rn01250 Biosynthesis of nucleotide sugars
- D-Mannose 6-phosphate <=> D-Mannose 1-phosphate; alpha-D-Mannose 1-phosphate in the cytoplasm. D-mannose 6-phosphate 1,6-phosphomutase (EC 5.4.2.8), no gene assigned.

Pentose and glucuronate interconversions; rn01100 Metabolic pathways
- NAD+; NAD; Nicotinamide adenine dinucleotide; DPN; Diphosphopyridine nucleotide; Nadide; beta-NAD+ + Xylitol <=> NADH; DPNH; Reduced nicotinamide adenine dinucleotide + H+; Hydron + D-Xylulose; D-threo-Pentulose; D-Lyxulose in the cytoplasm. xylitol:NAD+ 2-oxidoreductase (D-xylulose-forming) (EC 1.1.1.9, 1.1.1.14), no gene assigned.
- 4-Deoxy-L-threo-hex-4-enopyranuronate; 4,5-Unsaturated D-galacturonate; 4,5-Unsaturated D-glucuronate <=> 5-Dehydro-4-deoxy-D-glucuronate; 4-Deoxy-L-threo-5-hexosulose uronate; (4S,5R)-4,5-Dihydroxy-2,6-dioxohexanoate in the cytoplasm. 4,5-unsaturated pyranuronate lyase (ring-opening) (EC 4.2.99.25), no gene assigned.

Sulfur metabolism; rn01100 Metabolic pathways; rn01120 Microbial metabolism in diverse environments
- Cyanide ion; Prussiate; CN-; Cyano; Cyanide + Thiosulfate; Hyposulfite <=> Sulfite; Sulfurous acid + Thiocyanate; Thiocyanic acid in the cytoplasm. thiosulfate:cyanide sulfurtranserase (EC 2.8.1.1), no gene assigned.

Lysine biosynthesis; rn01100 Metabolic pathways; rn01110 Biosynthesis of secondary metabolites; rn01120 Microbial metabolism in diverse environments; rn01210 2-Oxocarboxylic acid metabolism; rn01230 Biosynthesis of amino acids; rn01240 Biosynthesis of cofactors
- NAD+; NAD; Nicotinamide adenine dinucleotide; DPN; Diphosphopyridine nucleotide; Nadide; beta-NAD+ + Homoisocitrate; 3-Carboxy-2-hydroxyadipate; (-)-1-Hydroxy-1,2,4-butanetricarboxylate; (1R,2S)-1-Hydroxybutane-1,2,4-tricarboxylate; (-)-threo-Homoisocitrate <=> NADH; DPNH; Reduced nicotinamide adenine dinucleotide + CO2; Carbon dioxide + H+; Hydron + 2-Oxoadipate; 2-Oxoadipic acid; 2-Oxohexanedioic acid in the cytoplasm. (1R,2S)-1-hydroxybutane-1,2,4-tricarboxylate:NAD+ oxidoreductase (decarboxylating);; homoisocitrate:NAD+ oxidoreductase (decarboxylating) (EC 1.1.1.87, 1.1.1.286), no gene assigned.

2-Oxocarboxylic acid metabolism
- NAD+; NAD; Nicotinamide adenine dinucleotide; DPN; Diphosphopyridine nucleotide; Nadide; beta-NAD+ + Homoisocitrate; 3-Carboxy-2-hydroxyadipate; (-)-1-Hydroxy-1,2,4-butanetricarboxylate; (1R,2S)-1-Hydroxybutane-1,2,4-tricarboxylate; (-)-threo-Homoisocitrate <=> NADH; DPNH; Reduced nicotinamide adenine dinucleotide + H+; Hydron + Oxaloglutarate in the cytoplasm. (1R,2S)-1-hydroxybutane-1,2,4-tricarboxylate:NAD+ oxidoreductase (decarboxylating) (EC 1.1.1.87, 1.1.1.286), no gene assigned.
- Oxaloglutarate <=> CO2; Carbon dioxide + 2-Oxoadipate; 2-Oxoadipic acid; 2-Oxohexanedioic acid in the cytoplasm. (1R,2S)-1-hydroxybutane-1,2,4-tricarboxylate:NAD+ oxidoreductase (decarboxylating) (EC 1.1.1.87, 1.1.1.286), no gene assigned.

Tryptophan metabolism; rn00630 Glyoxylate and dicarboxylate metabolism; rn01100 Metabolic pathways; rn01240 Biosynthesis of cofactors
- H2O; Water + L-Formylkynurenine; N-Formyl-L-kynurenine; N-Formylkynurenine <=> Formate; Methanoic acid; Formic acid + L-Kynurenine; 3-Anthraniloyl-L-alanine in the cytoplasm. N-formyl-L-kynurenine amidohydrolase (EC 3.5.1.9), no gene assigned.

Valine, leucine and isoleucine degradation; rn00650 Butanoate metabolism; rn00900 Terpenoid backbone biosynthesis; rn01100 Metabolic pathways; rn01110 Biosynthesis of secondary metabolites
- CoA; Coenzyme A; CoA-SH + (S)-3-Hydroxy-3-methylglutaryl-CoA; Hydroxymethylglutaryl-CoA; Hydroxymethylglutaroyl coenzyme A; HMG-CoA; 3-Hydroxy-3-methylglutaryl-CoA <=> H2O; Water + Acetyl-CoA; Acetyl coenzyme A + Acetoacetyl-CoA; Acetoacetyl coenzyme A; 3-Acetoacetyl-CoA in the cytoplasm. acetyl-CoA:acetoacetyl-CoA C-acetyltransferase (thioester-hydrolysing, carboxymethyl-forming) (EC 2.3.3.10), no gene assigned.

Tyrosine metabolism; rn00950 Isoquinoline alkaloid biosynthesis; rn00965 Betalain biosynthesis; rn01100 Metabolic pathways; rn01110 Biosynthesis of secondary metabolites
- 3,4-Dihydroxy-L-phenylalanine; L-Dopa; 3-Hydroxy-L-tyrosine; L-beta-(3,4-Dihydroxyphenyl)alanine; Levodopa; Dihydroxy-L-phenylalanine <=> CO2; Carbon dioxide + Dopamine; 4-(2-Aminoethyl)-1,2-benzenediol; 4-(2-Aminoethyl)benzene-1,2-diol; 3,4-Dihydroxyphenethylamine; 2-(3,4-Dihydroxyphenyl)ethylamine in the cytoplasm. 3,4-dihydroxy-L-phenylalanine carboxy-lyase (EC 4.1.1.25, 4.1.1.28), no gene assigned.

Terpenoid backbone biosynthesis; rn01110 Biosynthesis of secondary metabolites
- 2 NAD+; NAD; Nicotinamide adenine dinucleotide; DPN; Diphosphopyridine nucleotide; Nadide; beta-NAD+ + CoA; Coenzyme A; CoA-SH + (R)-Mevalonate; Mevalonic acid; 3,5-Dihydroxy-3-methylvaleric acid; (3R)-3,5-Dihydroxy-3-methylpentanoic acid; (R)-Mevalonic acid <=> 2 NADH; DPNH; Reduced nicotinamide adenine dinucleotide + 2 H+; Hydron + (S)-3-Hydroxy-3-methylglutaryl-CoA; Hydroxymethylglutaryl-CoA; Hydroxymethylglutaroyl coenzyme A; HMG-CoA; 3-Hydroxy-3-methylglutaryl-CoA in the cytoplasm. (R)-mevalonate:NAD+ oxidoreductase (CoA-acetylating) (EC 1.1.1.88), no gene assigned.
- 5 Isopentenyl diphosphate; Delta3-Isopentenyl diphosphate; Delta3-Methyl-3-butenyl diphosphate; 3-Methylbut-3-en-1-yl diphosphate + trans,trans-Farnesyl diphosphate; Farnesyl diphosphate; Farnesyl pyrophosphate; 2-trans,6-trans-Farnesyl diphosphate; (2E,6E)-Farnesyl diphosphate <=> 5 Diphosphate; Diphosphoric acid; Pyrophosphate; Pyrophosphoric acid; PPi + all-trans-Octaprenyl diphosphate; Farnesylfarnesylgeraniol in the cytoplasm. (2E,6E)-farnesyl-diphosphate:isopentenyl-diphosphate farnesyltranstransferase (adding 5 isopentenyl units) (EC 2.5.1.90), no gene assigned.

Pyrimidine metabolism; rn00670 One carbon pool by folate; rn01100 Metabolic pathways; rn01232 Nucleotide metabolism
- 5,10-Methylenetetrahydrofolate; (6R)-5,10-Methylenetetrahydrofolate; 5,10-Methylene-THF + dUMP; Deoxyuridylic acid; Deoxyuridine monophosphate; Deoxyuridine 5'-phosphate; 2'-Deoxyuridine 5'-phosphate <=> dTMP; Thymidine 5'-phosphate; Deoxythymidine 5'-phosphate; Thymidylic acid; 5'-Thymidylic acid; Thymidine monophosphate; Deoxythymidylic acid; Thymidylate + Dihydrofolate; Dihydrofolic acid; 7,8-Dihydrofolate; 7,8-Dihydrofolic acid; 7,8-Dihydropteroylglutamate in the cytoplasm. 5,10-methylenetetrahydrofolate:dUMP C-methyltransferase (EC 2.1.1.45), no gene assigned.

Arginine biosynthesis; rn01100 Metabolic pathways; rn01210 2-Oxocarboxylic acid metabolism; rn01230 Biosynthesis of amino acids
- L-Glutamate; L-Glutamic acid; L-Glutaminic acid; Glutamate + N-Acetylornithine; N2-Acetyl-L-ornithine <=> L-Ornithine; (S)-2,5-Diaminovaleric acid; (S)-2,5-Diaminopentanoic acid; (S)-2,5-Diaminopentanoate + N-Acetyl-L-glutamate; N-Acetyl-L-glutamic acid in the cytoplasm. N2-acetyl-L-ornithine:L-glutamate N-acetyltransferase (EC 2.3.1.35), no gene assigned.

Glycine, serine and threonine metabolism; rn00270 Cysteine and methionine metabolism; rn00300 Lysine biosynthesis; rn01100 Metabolic pathways; rn01110 Biosynthesis of secondary metabolites; rn01120 Microbial metabolism in diverse environments; rn01210 2-Oxocarboxylic acid metabolism; rn01230 Biosynthesis of amino acids
- NADP+; NADP; Nicotinamide adenine dinucleotide phosphate; beta-Nicotinamide adenine dinucleotide phosphate; TPN; Triphosphopyridine nucleotide; beta-NADP+ + Orthophosphate; Phosphate; Phosphoric acid; Orthophosphoric acid + L-Aspartate 4-semialdehyde; Aspartate beta-semialdehyde; L-Aspartic 4-semialdehyde <=> NADPH; TPNH; Reduced nicotinamide adenine dinucleotide phosphate + H+; Hydron + 4-Phospho-L-aspartate; L-4-Aspartyl phosphate in the cytoplasm. L-aspartate-4-semialdehyde:NADP+ oxidoreductase (phosphorylating) (EC 1.2.1.11), no gene assigned.

Streptomycin biosynthesis; rn00523 Polyketide sugar unit biosynthesis; rn00525 Acarbose and validamycin biosynthesis; rn00541 O-Antigen nucleotide sugar biosynthesis; rn01100 Metabolic pathways; rn01110 Biosynthesis of secondary metabolites; rn01250 Biosynthesis of nucleotide sugars
- D-Glucose 1-phosphate; alpha-D-Glucose 1-phosphate; Cori ester; D-Glucose alpha-1-phosphate + dTTP; Deoxythymidine triphosphate; Deoxythymidine 5'-triphosphate; TTP <=> Diphosphate; Diphosphoric acid; Pyrophosphate; Pyrophosphoric acid; PPi + dTDP-glucose; dTDP-D-glucose; dTDP-alpha-D-glucose in the cytoplasm. dTTP:alpha-D-glucose-1-phosphate thymidylyltransferase (EC 2.7.7.24), no gene assigned.

Phenylalanine, tyrosine and tryptophan biosynthesis; rn00402 Benzoxazinoid biosynthesis; rn00999 Biosynthesis of various plant secondary metabolites; rn01100 Metabolic pathways; rn01110 Biosynthesis of secondary metabolites
- Indoleglycerol phosphate; 1-C-(Indol-3-yl)glycerol 3-phosphate; (3-Indolyl)-glycerol phosphate; C1-(3-Indolyl)-glycerol 3-phosphate; (1S,2R)-1-C-(Indol-3-yl)glycerol 3-phosphate; Indole-3-glycerol phosphate <=> D-Glyceraldehyde 3-phosphate; (2R)-2-Hydroxy-3-(phosphonooxy)-propanal; Glyceraldehyde 3-phosphate + Indole; 2,3-Benzopyrrole in the cytoplasm. (1S,2R)-1-C-(indol-3-yl)glycerol 3-phosphate D-glyceraldehyde-3-phosphate-lyase (EC 4.1.2.8, 4.2.1.20), no gene assigned.

Lysine degradation; rn01100 Metabolic pathways; rn01120 Microbial metabolism in diverse environments
- H2O; Water + NAD+; NAD; Nicotinamide adenine dinucleotide; DPN; Diphosphopyridine nucleotide; Nadide; beta-NAD+ + 5-Oxopentanoate; Glutarate semialdehyde; 5-Oxopentanoic acid <=> NADH; DPNH; Reduced nicotinamide adenine dinucleotide + H+; Hydron + Glutarate; Glutaric acid; Pentanedioic acid; 1,3-Propanedicarboxylic acid in the cytoplasm. glutarate-semialdehyde:NAD+ oxidoreductase (EC 1.2.1.20), no gene assigned.

Pantothenate and CoA biosynthesis; rn01100 Metabolic pathways; rn01110 Biosynthesis of secondary metabolites; rn01240 Biosynthesis of cofactors
- NADP+; NADP; Nicotinamide adenine dinucleotide phosphate; beta-Nicotinamide adenine dinucleotide phosphate; TPN; Triphosphopyridine nucleotide; beta-NADP+ + (R)-Pantoate; Pantoate; Pantoic acid <=> NADPH; TPNH; Reduced nicotinamide adenine dinucleotide phosphate + H+; Hydron + 2-Dehydropantoate in the cytoplasm. (R)-pantoate:NADP+ 2-oxidoreductase (EC 1.1.1.169), no gene assigned.

Phenylalanine metabolism; rn01100 Metabolic pathways; rn01120 Microbial metabolism in diverse environments
- ATP; Adenosine 5'-triphosphate + CoA; Coenzyme A; CoA-SH + Phenylacetic acid; Benzylformic acid; Phenylacetate; Benzeneacetic acid <=> Diphosphate; Diphosphoric acid; Pyrophosphate; Pyrophosphoric acid; PPi + AMP; Adenosine 5'-monophosphate; Adenylic acid; Adenylate; 5'-AMP; 5'-Adenylic acid; 5'-Adenosine monophosphate; Adenosine 5'-phosphate + Phenylacetyl-CoA; Phenylacetyl coenzyme A in the cytoplasm. phenylacetate:CoA ligase (EC 6.2.1.30), no gene assigned.

Glyoxylate and dicarboxylate metabolism
- NAD+; NAD; Nicotinamide adenine dinucleotide; DPN; Diphosphopyridine nucleotide; Nadide; beta-NAD+ + meso-Tartaric acid; meso-Tartrate <=> NADH; DPNH; Reduced nicotinamide adenine dinucleotide + H+; Hydron + 2-Hydroxy-3-oxosuccinate; Oxaloglycolate in the cytoplasm. meso-tartaric acid:NAD+ oxidoreductase (EC 1.1.1.93), no gene assigned.

Glycine, serine and threonine metabolism; rn00400 Phenylalanine, tyrosine and tryptophan biosynthesis; rn01100 Metabolic pathways; rn01110 Biosynthesis of secondary metabolites; rn01230 Biosynthesis of amino acids
- L-Serine; L-2-Amino-3-hydroxypropionic acid; L-3-Hydroxy-alanine; Serine + Indoleglycerol phosphate; 1-C-(Indol-3-yl)glycerol 3-phosphate; (3-Indolyl)-glycerol phosphate; C1-(3-Indolyl)-glycerol 3-phosphate; (1S,2R)-1-C-(Indol-3-yl)glycerol 3-phosphate; Indole-3-glycerol phosphate <=> H2O; Water + L-Tryptophan; Tryptophan; (S)-alpha-Amino-beta-(3-indolyl)-propionic acid + D-Glyceraldehyde 3-phosphate; (2R)-2-Hydroxy-3-(phosphonooxy)-propanal; Glyceraldehyde 3-phosphate in the cytoplasm. L-serine hydro-lyase [adding 1-C-(indol-3-yl)glycerol 3-phosphate; L-tryptophan and glyceraldehyde-3-phosphate-forming] (EC 4.2.1.20), no gene assigned.

Lysine biosynthesis; rn01100 Metabolic pathways; rn01120 Microbial metabolism in diverse environments; rn01230 Biosynthesis of amino acids
- H2O; Water + N-Succinyl-LL-2,6-diaminoheptanedioate; N-Succinyl-LL-2,6-diaminopimelate; N-Succinyl-L-2,6-diaminoheptanedioate; N-Succinyl-L-2,6-diaminopimelate <=> Succinate; Succinic acid; Butanedionic acid; Ethylenesuccinic acid + LL-2,6-Diaminoheptanedioate; LL-2,6-Diaminopimelate; LL-2,6-Diaminopimelic acid; (2S,6S)-2,6-Diaminoheptanedioic acid in the cytoplasm. N-succinyl-LL-2,6-diaminoheptanedioate amidohydrolase (EC 3.5.1.18), no gene assigned.
- 2-Oxoglutarate; Oxoglutaric acid; 2-Ketoglutaric acid; alpha-Ketoglutaric acid + N-Succinyl-LL-2,6-diaminoheptanedioate; N-Succinyl-LL-2,6-diaminopimelate; N-Succinyl-L-2,6-diaminoheptanedioate; N-Succinyl-L-2,6-diaminopimelate <=> L-Glutamate; L-Glutamic acid; L-Glutaminic acid; Glutamate + N-Succinyl-2-L-amino-6-oxoheptanedioate; N-Succinyl-L-2-amino-6-oxoheptanedioate; N-Succinyl-L-2-amino-6-oxopimelate; N-Succinyl-2-amino-6-oxo-L-pimelic acid; N-Succinyl-epsilon-keto-L-aminopimelic acid; (S)-2-(Succinylamino)-6-oxoheptanedioate in the cytoplasm. N-succinyl-L-2,6-diaminoheptanedioate:2-oxoglutarate amino-transferase (EC 2.6.1.17), no gene assigned.